Pathway: Pantothenate and CoA biosynthesis - Candidatus Arthromitus sp. SFB-mouse-Yit
KEGG pathway asm00770
Organism: Candidatus Arthromitus sp. SFB-mouse-Yit (Prokaryotes > Bacteria > Clostridia > Neoarthromitus)
The steps and any description are KEGG's general ones. This genome's genes are matched to them by orthology.
Class: Metabolism > Metabolism of cofactors and vitamins

Coenzyme A biosynthesis, pantothenate => CoA (module M00120, partly present):
Step 1: Pantothenate => D-4'-Phosphopantothenate. ATP + Pantothenate <=> ADP + D-4'-Phosphopantothenate (R03018, EC 2.7.1.33). Catalysed by type II pantothenate kinase: MOUSESFB_0378.
Step 2: D-4'-Phosphopantothenate => (R)-4'-Phosphopantothenoyl-L-cysteine. Reaction R04230 or R04231. No gene is listed for this step.
Step 3: (R)-4'-Phosphopantothenoyl-L-cysteine => Pantetheine 4'-phosphate. Reaction R03269. No gene is listed for this step.
Step 4: Pantetheine 4'-phosphate <=> Dephospho-CoA. ATP + Pantetheine 4'-phosphate <=> Diphosphate + Dephospho-CoA (R03035, EC 2.7.7.3). Catalysed by pantetheine-phosphate adenylyltransferase: coaD (MOUSESFB_0580).
Step 5: Dephospho-CoA => CoA. ATP + Dephospho-CoA <=> ADP + CoA (R00130, EC 2.7.1.24). Catalysed by dephospho-CoA kinase: coaE (MOUSESFB_0243).

Further reactions:
L-Valine <=> 3-Methyl-2-oxobutanoic acid. L-Valine + 2-Oxoglutarate <=> 3-Methyl-2-oxobutanoic acid + L-Glutamate (R01214, EC 2.6.1.42). Catalysed by branched-chain amino acid aminotransferase: ilvE1 (MOUSESFB_0510), ilvE1 (MOUSESFB_0526).
3-Aminopropanal => beta-Alanine. 3-Aminopropanal + NAD+ + H2O <=> beta-Alanine + NADH + H+ (R00904, EC 1.2.1.3). Catalysed by aldehyde dehydrogenase (NAD+): ywdH (MOUSESFB_0206).
CoA + Apo-[acyl-carrier protein] => Acyl-carrier protein + Adenosine 3',5'-bisphosphate. CoA + Apo-[acyl-carrier protein] <=> Adenosine 3',5'-bisphosphate + Acyl-carrier protein (R01625, EC 2.7.8.7). Catalysed by holo-[acyl-carrier protein] synthase: acpS (MOUSESFB_0061).
Pantetheine => Pantetheine 4'-phosphate. ATP + Pantetheine <=> ADP + Pantetheine 4'-phosphate (R02971, EC 2.7.1.33). Catalysed by type II pantothenate kinase: MOUSESFB_0378.
N-((R)-Pantothenoyl)-L-cysteine => (R)-4'-Phosphopantothenoyl-L-cysteine. ATP + N-((R)-Pantothenoyl)-L-cysteine <=> ADP + (R)-4'-Phosphopantothenoyl-L-cysteine (R04391, EC 2.7.1.33). Catalysed by type II pantothenate kinase: MOUSESFB_0378.
